Ltho_smetana (saranicolesousa/S4WC): Glutathione metabolism
Organism: an organism or community that the file does not name
8 reactions and 8 genes.
The model file names no subsystems; reactions are grouped by the subsystem or pathway that their identifiers have in BiGG, VMH, KEGG or MetaCyc, so a group may be only a fragment of its pathway.

reaction | equation | compartment | EC | gene rule | PMID
UF01787_C: 5-oxo-L-proline amidohydrolase (ATP-hydrolysing) (3.5.2.9) | 5-oxo-L-prolinate + ATP(4-) + 2 H2O → ADP(3-) + L-glutamate + H+ + phosphate | cytosol | 3.5.2.9 | XP_002552221.1 or XP_002553510.1 | -
UF02364_C: L-glutamate:L-cysteine gamma-ligase (ADP-forming) (6.3.2.2) | ATP(4-) + L-cysteine zwitterion + L-glutamate → ADP(3-) + L-gamma-glutamyl-L-cysteinate(1-) + H+ + phosphate | cytosol | 6.3.2.2 | XP_002552869.1 | -
UF02365_C: gamma-L-glutamyl-L-cysteine:glycine ligase (ADP-forming) (6.3.2.3) | ATP(4-) + L-gamma-glutamyl-L-cysteinate(1-) + glycine zwitterion → ADP(3-) + reduced glutathione + phosphate | cytosol | 6.3.2.3 | XP_002552829.1 | -
UF00317_C: glutathione:hydrogen-peroxide oxidoreductase (1.11.1.9) | 2 reduced glutathione + hydrogen peroxide → oxidized glutathione + 2 H2O | cytosol | 1.11.1.9 | XP_002556122.1 | -
UF00812_C: glutathione:NADP+ oxidoreductase (1.8.1.7) | oxidized glutathione + H+ + NADPH(4-) → 2 reduced glutathione + NADP(3-) | cytosol | 1.8.1.7 | XP_002554051.1 | -
UF00251_C: Isocitrate:NADP+ oxidoreductase (decarboxylating) (1.1.1.42) | isocitric acid + NADP(3-) → 2-oxoglutarate + CO2 + NADPH(4-) | cytosol | 1.1.1.42 | XP_002556390.1 or XP_002553339.1 | -
UF00251_M: Isocitrate:NADP+ oxidoreductase (decarboxylating) (1.1.1.42) | isocitric acid + NADP(3-) → 2-oxoglutarate + CO2 + NADPH(4-) | mitochondrion | 1.1.1.42 | XP_002556390.1 or XP_002553339.1 | -
UF00812_M: glutathione:NADP+ oxidoreductase (1.8.1.7) | oxidized glutathione + H+ + NADPH(4-) → 2 reduced glutathione + NADP(3-) | mitochondrion | 1.8.1.7 | XP_002554051.1 | -